One subsystem of Path2Models BMID000000142040, a genome-scale metabolic model of Thermotoga petrophila (strain RKU-1 / ATCC BAA-488 / DSM 13995): 28 reactions and 45 genes.
The model assigns no subsystems; reactions are grouped by the KEGG pathway of their KEGG reaction, so a group may be only a fragment of its pathway. Arrows are two-way because the pipeline did not curate directions.

1. (S)-malate hydro-lyase (fumarate-forming), EC 4.2.1.2
   H2O + fumarate(2-) <=> (S)-malate  (intracellular)
   Genes: Tpet_0380 or Tpet_0381 or MetaCyc_GHJI_386_MONOMER
   KEGG R01082

2. (S)-malate:NAD+ oxidoreductase (decarboxylating), EC 1.1.1.38, 1.1.1.39, 1.1.1.40, 4.1.1.3
   NAD(+) + (S)-malate <=> NADH(2-) + CO(2) + pyruvate  (intracellular)
   Genes: Tpet_0379 or MetaCyc_GHJI_384_MONOMER
   KEGG R00214

3. pyruvate:ferredoxin 2-oxidoreductase (CoA-acetylating), EC 1.2.7.-, 1.2.7.1
   H(+) + CO(2) + reduced ferredoxin + acetyl-CoA(4-) <=> CoA + oxidized ferredoxin + pyruvate  (intracellular)
   Genes: Tpet_0905 or Tpet_0906 or Tpet_0907 or Tpet_0908 or Tpet_0532 or MetaCyc_GHJI_528_MONOMER or MetaCyc_GHJI_937_MONOMER or MetaCyc_GHJI_938_MONOMER or MetaCyc_GHJI_1078_MONOMER
   KEGG R01196

4. (S)-Lactate:NAD+ oxidoreductase, EC 1.1.1.27
   H(+) + NADH(2-) + pyruvate <=> (S)-lactate + NAD(+)  (intracellular)
   Genes: Tpet_0930 or MetaCyc_GHJI_960_MONOMER
   KEGG R00703

5. (S)-Lactate:ferricytochrome-c 2-oxidoreductase, EC 1.1.2.3
   2 H(+) + pyruvate + 2 ferrocytochrome c <=> (S)-lactate + 2 ferricytochrome c  (intracellular)
   Genes: Tpet_0930
   KEGG R00196

6. (S)-Lactate:oxaloacetate oxidoreductase, EC 1.1.99.7
   pyruvate + (S)-malate <=> (S)-lactate + oxaloacetate  (intracellular)
   Genes: Tpet_0930
   KEGG R01447

7. oxaloacetate carboxy-lyase (pyruvate-forming), EC 1.1.1.38, 1.1.1.40, 4.1.1.-, 4.1.1.3
   H(+) + oxaloacetate <=> CO(2) + pyruvate  (intracellular)
   Genes: Tpet_0047 or Tpet_0796 or MetaCyc_GHJI_826_MONOMER
   KEGG R00217, R00219

8. pyruvate:thiamin diphosphate acetaldehydetransferase (decarboxylating), EC 1.2.4.1, 2.2.1.6, 4.1.1.1
   H(+) + H(+) + pyruvate + Thiamine diphosphate <=> CO(2) + 2-Hydroxyethyl-ThPP  (intracellular)
   Genes: Tpet_0371 or Tpet_0372 or Tpet_0532 or Tpet_0905 or Tpet_0906 or Tpet_0907 or Tpet_0908
   KEGG R00014

9. R03270, EC 1.2.4.1
   H(+) + [Dihydrolipoyllysine-residue acetyltransferase] S-acetyldihydrolipoyllysine + Thiamine diphosphate <=> 2-Hydroxyethyl-ThPP + Enzyme N6-(lipoyl)lysine  (intracellular)
   Genes: Tpet_0532 or Tpet_0905 or Tpet_0906 or Tpet_0907 or Tpet_0908
   KEGG R03270

10. enzyme N6-(dihydrolipoyl)lysine:NAD+ oxidoreductase, EC 1.8.1.4
   H(+) + NADH(2-) + Enzyme N6-(lipoyl)lysine <=> dihydrolipoylprotein + NAD(+)  (intracellular)
   Genes: Tpet_0532 or Tpet_0048 or Tpet_0049 or Tpet_0514 or Tpet_0515 or Tpet_1045 or Tpet_1046 or Tpet_1047 or Tpet_1048 or Tpet_1584 or Tpet_1585 or Tpet_0905 or Tpet_0906 or Tpet_0907 or Tpet_0908
   KEGG R07618

11. acetyl-CoA:enzyme N6-(dihydrolipoyl)lysine S-acetyltransferase, EC 2.3.1.12
   dihydrolipoylprotein + acetyl-CoA(4-) <=> CoA + [Dihydrolipoyllysine-residue acetyltransferase] S-acetyldihydrolipoyllysine  (intracellular)
   Genes: Tpet_0532 or Tpet_0905 or Tpet_0906 or Tpet_0907 or Tpet_0908
   KEGG R02569

12. (R)-Lactate:NAD+ oxidoreductase, EC 1.1.1.28
   H(+) + NADH(2-) + pyruvate <=> (R)-lactate + NAD(+)  (intracellular)
   KEGG R00704

13. acetaldehyde:NAD+ oxidoreductase (CoA-acetylating), EC 1.2.1.10
   H(+) + NADH(2-) + acetyl-CoA(4-) <=> CoA + acetaldehyde + NAD(+)  (intracellular)
   KEGG R00228

14. (S)-malate:NAD+ oxidoreductase, EC 1.1.1.299, 1.1.1.37, 1.1.1.38
   H(+) + NADH(2-) + oxaloacetate <=> NAD(+) + (S)-malate  (intracellular)
   Genes: MetaCyc_GHJI_1482_MONOMER
   KEGG R00342

15. (S)-Malate:NADP+ oxidoreductase(oxaloacetate-decarboxylating), EC 1.1.1.38, 1.1.1.39, 1.1.1.40, 4.1.1.3
   CO(2) + pyruvate + NADPH <=> NADP(+) + (S)-malate  (intracellular)
   Genes: MetaCyc_GHJI_384_MONOMER
   KEGG R00216

16. ATP:oxaloacetate carboxy-lyase (transphosphorylating;phosphoenolpyruvate-forming), EC 4.1.1.49
   CO(2) + ADP + phosphoenolpyruvate <=> ATP + oxaloacetate  (intracellular)
   KEGG R00341

17. Pyruvate:carbon-dioxide ligase (ADP-forming), EC 6.4.1.1
   pyruvate + ATP + bicarbonate <=> H(+) + oxaloacetate + ADP + phosphate  (intracellular)
   Genes: Tpet_0047 or Tpet_0796
   KEGG R00344

18. ATP:pyruvate 2-O-phosphotransferase, EC 2.7.1.40
   pyruvate + ATP <=> H(+) + ADP + phosphoenolpyruvate  (intracellular)
   Genes: Tpet_0716 or MetaCyc_GHJI_732_MONOMER
   KEGG R00200

19. ATP:pyruvate,phosphate phosphotransferase, EC 2.7.9.1
   pyruvate + ATP + phosphate <=> H(+) + diphosphate(3-) + AMP + phosphoenolpyruvate  (intracellular)
   Genes: Tpet_0652 or MetaCyc_GHJI_668_MONOMER
   KEGG R00206

20. NTP:pyruvate O2-phosphotransferase, EC 2.7.1.40
   pyruvate + ribonucleoside triphosphate <=> ribonucleoside diphosphate + phosphoenolpyruvate  (intracellular)
   Genes: Tpet_0716
   KEGG R02320

21. ATP:pyruvate,water phosphotransferase, EC 2.7.9.2
   H2O + pyruvate + ATP <=> 2 H(+) + AMP + phosphoenolpyruvate + phosphate  (intracellular)
   Genes: Tpet_0716 or MetaCyc_GHJI_668_MONOMER
   KEGG R00199

22. diphosphate:acetate phosphotransferase, EC 2.7.2.12
   acetyl phosphate(2-) + phosphate <=> diphosphate(3-) + acetate  (intracellular)
   Genes: Tpet_0650
   KEGG R00320

23. ATP:acetate phosphotransferase, EC 2.7.2.1, 2.7.2.15
   acetyl phosphate(2-) + ADP <=> acetate + ATP  (intracellular)
   Genes: Tpet_0650 or MetaCyc_GHJI_666_MONOMER
   KEGG R00315

24. Acetyl phosphate phosphohydrolase, EC 3.6.1.7
   H2O + acetyl phosphate(2-) <=> H(+) + acetate + phosphate  (intracellular)
   Genes: Tpet_1228
   KEGG R00317

25. Acetate:CoA ligase (ADP-forming), EC 6.2.1.13
   CoA + acetate + ATP <=> acetyl-CoA(4-) + ADP + phosphate  (intracellular)
   KEGG R00229

26. acetyl-CoA:3-methyl-2-oxobutanoate C-acetyltransferase (thioester-hydrolysing, carboxymethyl-forming), EC 2.3.3.13, 4.1.3.12
   H2O + acetyl-CoA(4-) + 3-methyl-2-oxobutanoate <=> H(+) + CoA + (2S)-2-isopropylmalate(2-)  (intracellular)
   Genes: Tpet_0367 or Tpet_0368 or MetaCyc_GHJI_373_MONOMER
   KEGG R01213

27. acetyl-CoA:phosphate acetyltransferase, EC 2.3.1.8
   CoA + acetyl phosphate(2-) <=> acetyl-CoA(4-) + phosphate  (intracellular)
   Genes: Tpet_0542 or Tpet_1615 or MetaCyc_GHJI_1665_MONOMER
   KEGG R00230

28. Acetyl-CoA:formate C-acetyltransferase, EC 1.97.1.4, 2.3.1.54
   CoA + pyruvate <=> acetyl-CoA(4-) + formate  (intracellular)
   Genes: Tpet_0532 or Tpet_0905 or Tpet_0906 or Tpet_0907 or Tpet_0908
   KEGG R00212

Subsystem: Pyruvate metabolism